A KEGG organism pathway
Organism: Bradyrhizobium brasilense 5G1B (Prokaryotes > Bacteria > Alphaproteobacteria > Bradyrhizobium)
Derived from the reference map by orthology, which does not show that the pathway is active here.

Reactions:
- 1,2-Diacyl-sn-glycerol => Phosphatidate. ATP + 1,2-Diacyl-sn-glycerol <=> ADP + Phosphatidate (R02240, EC 2.7.1.107). Catalysed by diacylglycerol kinase (ATP): QA635_25865.
- Phosphatidylcholine => Choline phosphate + 1,2-Diacyl-sn-glycerol. Phosphatidylcholine + H2O <=> 1,2-Diacyl-sn-glycerol + Choline phosphate (R01312, EC 3.1.4.3). Catalysed by phospholipase C: QA635_19675.
- sn-Glycerol 3-phosphate <=> Glycerone phosphate. sn-Glycerol 3-phosphate + NAD+ <=> Glycerone phosphate + NADH + H+ (R00842, EC 1.1.1.94). Catalysed by glycerol-3-phosphate dehydrogenase (NAD(P)+): QA635_01465.
- 1-Acyl-sn-glycerol 3-phosphate => Phosphatidate. Phosphatidate + CoA <=> 1-Acyl-sn-glycerol 3-phosphate + Acyl-CoA (R02241, EC 2.3.1.51). Catalysed by 1-acyl-sn-glycerol-3-phosphate acyltransferase: QA635_05885.
- sn-Glycerol 3-phosphate <=> Glycerone phosphate. sn-Glycerol 3-phosphate + NADP+ <=> Glycerone phosphate + NADPH + H+ (R00844, EC 1.1.1.94). Catalysed by glycerol-3-phosphate dehydrogenase (NAD(P)+): QA635_01465.
- sn-Glycerol 3-phosphate <=> Glycerone phosphate. sn-Glycerol 3-phosphate + FAD <=> Glycerone phosphate + FADH2 (R00848, EC 1.1.5.3). Catalysed by glycerol-3-phosphate dehydrogenase: QA635_06605, glpD (QA635_10265).
- sn-Glycerol 3-phosphate => 1-Acyl-sn-glycerol 3-phosphate. Acyl phosphate + sn-Glycerol 3-phosphate <=> 1-Acyl-sn-glycerol 3-phosphate + Orthophosphate (R12241, EC 2.3.1.275). Catalysed by acyl phosphate:glycerol-3-phosphate acyltransferase: plsY (QA635_17635), plsY (QA635_20000).
- Phosphatidylethanolamine => Ethanolamine phosphate + 1,2-Diacyl-sn-glycerol. Phosphatidylethanolamine + H2O <=> 1,2-Diacyl-sn-glycerol + Ethanolamine phosphate (R02052, EC 3.1.4.3). Catalysed by phospholipase C: QA635_19675.
- Phosphatidylglycerol => 1,2-Diacyl-sn-glycerol + 1,2-Diacyl-sn-glycerol. Phosphatidylglycerol + H2O <=> 1,2-Diacyl-sn-glycerol + sn-Glycerol 3-phosphate (R02027, EC 3.1.4.3). Catalysed by phospholipase C: QA635_19675.

Name of this pathway: Glycerophospholipid metabolism - Bradyrhizobium brasilense 5G1B
KEGG pathway baut00564
Class: Metabolism > Lipid metabolism

Modules complete in this genome:
- Phosphatidylcholine (PC) biosynthesis, PE => PC (M00091)
- Phosphatidylethanolamine (PE) biosynthesis, PA => PS => PE (M00093)
